Arginine and proline metabolism in Succiniclasticum ruminis DSM 9236
Subsystem of EMBL GEMs Succiniclasticum ruminis DSM 9236, a genome-scale metabolic model of Succiniclasticum ruminis DSM 9236. It holds 28 reactions and 20 genes.
The model file names no subsystems; reactions are grouped by the subsystem or pathway that their identifiers have in BiGG, VMH, KEGG or MetaCyc, so a group may be only a fragment of its pathway.

reaction | equation | compartment | EC | gene rule | PMID
Adenosylmethionine decarboxylase | S-Adenosyl-L-methionine + H+ => S-Adenosylmethioninamine + CO2 | cytosol | 4.1.1.50 | - | -
Spermidine synthase | S-Adenosylmethioninamine + Putrescine => 5-Methylthioadenosine + H+ + Spermidine | cytosol | 2.5.1.16 | - | -
5  methylthioadenosine phosphorylase | 5-Methylthioadenosine + Phosphate => Adenine + 5-Methylthio-5-deoxy-D-ribose 1-phosphate | cytosol | 2.4.2.28 | WP_093912772.1 | -
5-methylthioribose-1-phosphate isomerase | 5-Methylthio-5-deoxy-D-ribose 1-phosphate <=> 5-Methylthio-5-deoxy-D-ribulose 1-phosphate | cytosol | 5.3.1.23 | WP_093912847.1 | -
5-Methylthio-5-deoxy-D-ribulose 1-phosphate dehydratase | 5-Methylthio-5-deoxy-D-ribulose 1-phosphate => H2O + 2,3-diketo-5-methylthio-1-phosphopentane | cytosol | 4.2.1.109 | - | -
2,3-diketo-5-methylthio-1-phosphopentane degradation reaction | 3 H2O + 2 Nicotinamide adenine dinucleotide + 2,3-diketo-5-methylthio-1-phosphopentane => Formate + 4 H+ + 2 Nicotinamide adenine dinucleotide - reduced + Phosphate + 2-keto-4-methylthiobutyrate | cytosol | - | - | -
2-keto-4-methylthiobutyrate transamination | L-Glutamate + 2-keto-4-methylthiobutyrate => 2-Oxoglutarate + L-Methionine | cytosol | 2.6.1.5, 2.6.1.57 | WP_093913169.1 or WP_093913332.1 | -
4-aminobutyrate transaminase | 4-Aminobutanoate + 2-Oxoglutarate => L-Glutamate + Succinic semialdehyde | cytosol | 2.6.1.19 | WP_093912598.1 | -
N-acetylglutamate synthase | Acetyl-CoA + L-Glutamate => N-Acetyl-L-glutamate + Coenzyme A + H+ | cytosol | 2.3.1.1 | WP_093913947.1 | -
Acetylglutamate kinase | N-Acetyl-L-glutamate + ATP => N-Acetyl-L-glutamyl 5-phosphate + ADP | cytosol | 2.7.2.8 | WP_093913946.1 | -
N-acetyl-g-glutamyl-phosphate reductase | N-Acetyl-L-glutamate 5-semialdehyde + Nicotinamide adenine dinucleotide phosphate + Phosphate <=> N-Acetyl-L-glutamyl 5-phosphate + H+ + Nicotinamide adenine dinucleotide phosphate - reduced | cytosol | 1.2.1.38 | WP_093913948.1 | -
Acetylornithine transaminase | N2-Acetyl-L-ornithine + 2-Oxoglutarate <=> N-Acetyl-L-glutamate 5-semialdehyde + L-Glutamate | cytosol | 2.6.1.11 | WP_093913945.1 | -
N-acetylornithine deacetylase | N-Acetyl-L-glutamate 5-semialdehyde + H2O => Acetate + L-Glutamate 5-semialdehyde | cytosol | - | - | -
L-glutamate 5-semialdehyde dehydratase (spontaneous) | L-Glutamate 5-semialdehyde => 1-Pyrroline-5-carboxylate + H+ + H2O | cytosol | - | none (spontaneous) | -
Pyrroline-5-carboxylate reductase | 1-Pyrroline-5-carboxylate + 2 H+ + Nicotinamide adenine dinucleotide phosphate - reduced => Nicotinamide adenine dinucleotide phosphate + L-Proline | cytosol | 1.5.1.2 | WP_093913147.1 | -
Pyrroline-5-carboxylate reductase(nadh) | 1-Pyrroline-5-carboxylate + 2 H+ + Nicotinamide adenine dinucleotide - reduced => Nicotinamide adenine dinucleotide + L-Proline | cytosol | 1.5.99.8 | WP_093913147.1 | -
Glutamate 5-kinase | ATP + L-Glutamate => ADP + L-Glutamate 5-phosphate | cytosol | 2.7.2.11 | WP_093912422.1 | -
Glutamate-5-semialdehyde dehydrogenase | L-Glutamate 5-phosphate + H+ + Nicotinamide adenine dinucleotide phosphate - reduced => L-Glutamate 5-semialdehyde + Nicotinamide adenine dinucleotide phosphate + Phosphate | cytosol | 1.2.1.41 | WP_093912421.1 | -
Ornithine transaminase | 2-Oxoglutarate + Ornithine => L-Glutamate + L-Glutamate 5-semialdehyde | cytosol | 2.6.1.13 | WP_093912626.1 or WP_093913945.1 | -
Putrescine Transaminase | 2-Oxoglutarate + Putrescine => 4-Aminobutanal + L-Glutamate | cytosol | 2.6.1.82 | WP_093912626.1 | -
Aminobutyraldehyde dehydrogenase | 4-Aminobutanal + H2O + Nicotinamide adenine dinucleotide => 4-Aminobutanoate + 2 H+ + Nicotinamide adenine dinucleotide - reduced | cytosol | 1.2.1.3 | - | -
Carbamoyl-phosphate synthase (glutamine-hydrolysing) | 2 ATP + L-Glutamine + H2O + Bicarbonate => 2 ADP + Carbamoyl phosphate + L-Glutamate + 2 H+ + Phosphate | cytosol | 6.3.5.5 | WP_093913348.1 and WP_093913349.1 | -
Ornithine carbamoyltransferase | Carbamoyl phosphate + Ornithine <=> L-Citrulline + H+ + Phosphate | cytosol | 2.1.3.3 | WP_093912858.1 | -
Argininosuccinate synthase | L-Aspartate + ATP + L-Citrulline => AMP + N(omega)-(L-Arginino)succinate + H+ + Diphosphate | cytosol | 6.3.4.5 | WP_093912859.1 | -
Argininosuccinate lyase | N(omega)-(L-Arginino)succinate <=> L-Arginine + Fumarate | cytosol | 4.3.2.1 | WP_093912860.1 or WP_093913054.1 | -
Arginine decarboxylase | L-Arginine + H+ => Agmatine + CO2 | cytosol | 4.1.1.19 | WP_093914205.1 | -
Agmatinase | Agmatine + H2O => Putrescine + Urea | cytosol | 3.5.3.11 | - | -
Ornithine Decarboxylase | H+ + Ornithine => CO2 + Putrescine | cytosol | 4.1.1.17 | WP_093914205.1 | -